SRR9220335.asm1 (Gibbons-Lab/2021_microbiome_course_data): Metabolite Repair
Organism: an organism or community that the file does not name
8 reactions and 2 genes.
The model file names no subsystems; reactions are grouped by the subsystem or pathway that their identifiers have in BiGG, VMH, KEGG or MetaCyc, so a group may be only a fragment of its pathway.

1. NADH hydratase (NADHHR)
   H2O + NADH -> (R)-NADHX  (cytosol)
   Genes: k141_169_183 (can also be spontaneous)

2. NADHX epimerase (NADHXE)
   Adenosine 5'-(3-{5-[(2S)-5-carbamoyl-2-hydroxy-3,4-dihydropyridin-1-yl]-5-deoxy-?-D-ribofuranosyl} dihydrogen diphosphate) <-> (R)-NADHX  (cytosol)
   Genes: k141_61_31

3. NADH hydratase (NADHHS)
   H2O + NADH -> Adenosine 5'-(3-{5-[(2S)-5-carbamoyl-2-hydroxy-3,4-dihydropyridin-1-yl]-5-deoxy-?-D-ribofuranosyl} dihydrogen diphosphate)  (cytosol)
   Genes: k141_169_183 (can also be spontaneous)

4. NADHX dehydratase (NADHXD)
   ADP + Adenosine 5'-(3-{5-[(2S)-5-carbamoyl-2-hydroxy-3,4-dihydropyridin-1-yl]-5-deoxy-?-D-ribofuranosyl} dihydrogen diphosphate) -> AMP + H+ + NADH + Phosphate  (cytosol)
   Genes: k141_61_31

5. NADPH hydratase (NADPHHR)
   H2O + NADPH -> (R)-NADPHX  (cytosol)
   Genes: k141_169_183 (can also be spontaneous)

6. NADPHX epimerase (NADPHXE)
   (R)-NADPHX <-> (S)-NADPHX  (cytosol)
   Genes: k141_61_31

7. NADPHX dehydratase (NADPHXD)
   ADP + (S)-NADPHX -> AMP + H+ + NADPH + Phosphate  (cytosol)
   Genes: k141_61_31

8. NADPH hydratase (NADPHHS)
   H2O + NADPH -> (S)-NADPHX  (cytosol)
   Genes: k141_169_183 (can also be spontaneous)

Genes: k141_169_183, k141_61_31